One subsystem of AGORA2 Staphylococcus aureus subsp aureus LGA251, a genome-scale metabolic model of Staphylococcus aureus subsp aureus LGA251, version 2.01: 200 reactions and 148 genes (part 1 of 2).

1. 2-Oxobutanoate transport via proton symport, reversible
   2-Oxobutanoate [extracellular space] + H+ [extracellular space] <=> 2-Oxobutanoate [cytosol] + H+ [cytosol]

2. 5-Aminosalicylic Acid (Mesalamine) transport via proton symport
   5-Aminosalicylic Acid (Mesalamine) [extracellular space] + H+ [extracellular space] <=> 5-Aminosalicylic Acid (Mesalamine) [cytosol] + H+ [cytosol]

3. 4-Aminobenzoyl-Beta-Alanine transport via proton symport
   4-Aminobenzoyl-Beta-Alanine [extracellular space] + H+ [extracellular space] <=> 4-Aminobenzoyl-Beta-Alanine [cytosol] + H+ [cytosol]

4. Acetaldehyde Reversible Transport
   Acetaldehyde [extracellular space] <=> Acetaldehyde [cytosol]
   MetaNetX MNXR95212

5. N-Acetyl-D-glucosamine transport via PEP:Pyr PTS, EC 2.7.1.69
   N-acetyl-D-glucosamine [extracellular space] + Phosphoenolpyruvate [cytosol] => N-acetyl-D-glucosamine 6-phosphate(2-) [cytosol] + Pyruvate [cytosol]
   Genes: (SARLGA251_RS01210 or SARLGA251_RS08720) and (SARLGA251_RS01210 or SARLGA251_RS08720) and unknown gene and SARLGA251_RS05380
   MetaNetX MNXR81468

6. N-acetylneuraminic acid uptake via ABC transporter
   N-acetylneuraminate [extracellular space] + ATP [cytosol] + H2O [cytosol] => N-acetylneuraminate [cytosol] + ADP [cytosol] + H+ [cytosol] + phosphate [cytosol]

7. R acetoin diffusion
   (R)-Acetoin [extracellular space] <=> (R)-Acetoin [cytosol]

8. acetate transporter
   Acetate [extracellular space] <=> Acetate [cytosol]

9. Adenosine Transport Cnt3
   Adenosine [extracellular space] + H+ [extracellular space] <=> Adenosine [cytosol] + H+ [cytosol]
   Genes: SARLGA251_RS02525
   MetaNetX MNXR491

10. 2-oxoglutarate reversible transport via symport
   2-Oxoglutarate [extracellular space] + H+ [extracellular space] <=> 2-Oxoglutarate [cytosol] + H+ [cytosol]
   Genes: SARLGA251_RS13655
   MetaNetX MNXR599

11. L-alanyl-L-aspartate transport via ABC system
   L-alanyl-L-aspartate [extracellular space] + ATP [cytosol] + H2O [cytosol] => ADP [cytosol] + L-alanyl-L-aspartate [cytosol] + H+ [cytosol] + phosphate [cytosol]
   Genes: (SARLGA251_RS04915 or SARLGA251_RS04895) or (SARLGA251_RS04925 or SARLGA251_RS04885) or (SARLGA251_RS04910 or SARLGA251_RS04890) or SARLGA251_RS12460 or (SARLGA251_RS04900 or SARLGA251_RS04905 or SARLGA251_RS01050)
   MetaNetX MNXR66728

12. L-alanyl-L-glutamine transport via ABC system
   L-alanyl-L-glutamine [extracellular space] + ATP [cytosol] + H2O [cytosol] => ADP [cytosol] + L-alanyl-L-glutamine [cytosol] + H+ [cytosol] + phosphate [cytosol]
   Genes: (SARLGA251_RS04915 or SARLGA251_RS04895) or (SARLGA251_RS04925 or SARLGA251_RS04885) or (SARLGA251_RS04910 or SARLGA251_RS04890) or SARLGA251_RS12460 or (SARLGA251_RS04900 or SARLGA251_RS04905 or SARLGA251_RS01050)
   MetaNetX MNXR66733

13. L-alanyl-L-glutamate transport via ABC system
   L-alanyl-L-glutamate [extracellular space] + ATP [cytosol] + H2O [cytosol] => ADP [cytosol] + L-alanyl-L-glutamate [cytosol] + H+ [cytosol] + phosphate [cytosol]
   Genes: (SARLGA251_RS04895 or SARLGA251_RS04915) or (SARLGA251_RS04885 or SARLGA251_RS04925) or (SARLGA251_RS04910 or SARLGA251_RS04890) or SARLGA251_RS12460 or (SARLGA251_RS01050 or SARLGA251_RS04900 or SARLGA251_RS04905)
   MetaNetX MNXR27782

14. L-alanylglycine transport via ABC system
   L-alanylglycine [extracellular space] + ATP [cytosol] + H2O [cytosol] => ADP [cytosol] + L-alanylglycine [cytosol] + H+ [cytosol] + phosphate [cytosol]
   Genes: (SARLGA251_RS04895 or SARLGA251_RS04915) or (SARLGA251_RS04885 or SARLGA251_RS04925) or (SARLGA251_RS04910 or SARLGA251_RS04890) or SARLGA251_RS12460 or (SARLGA251_RS04905 or SARLGA251_RS04900 or SARLGA251_RS01050)
   MetaNetX MNXR66734

15. L-alanyl-L-histidine transport via ABC system
   L-alanyl-L-histidine [extracellular space] + ATP [cytosol] + H2O [cytosol] => ADP [cytosol] + L-alanyl-L-histidine [cytosol] + H+ [cytosol] + phosphate [cytosol]
   Genes: (SARLGA251_RS04915 or SARLGA251_RS04895) or (SARLGA251_RS04925 or SARLGA251_RS04885) or (SARLGA251_RS04910 or SARLGA251_RS04890) or SARLGA251_RS12460 or (SARLGA251_RS01050 or SARLGA251_RS04905 or SARLGA251_RS04900)
   MetaNetX MNXR66735

16. L-alanyl-L-leucine transport via ABC system
   L-alanyl-L-leucine [extracellular space] + ATP [cytosol] + H2O [cytosol] => ADP [cytosol] + L-alanyl-L-leucine [cytosol] + H+ [cytosol] + phosphate [cytosol]
   Genes: (SARLGA251_RS04895 or SARLGA251_RS04915) or (SARLGA251_RS04885 or SARLGA251_RS04925) or (SARLGA251_RS04910 or SARLGA251_RS04890) or SARLGA251_RS12460 or (SARLGA251_RS04900 or SARLGA251_RS04905 or SARLGA251_RS01050)
   MetaNetX MNXR66736

17. Transport of Alanine via Pat4
   L-alanine [extracellular space] <=> L-alanine [cytosol]
   Genes: 985006.4.1602.peg

18. L-alanyl-L-threonine transport via ABC system
   L-alanyl-L-threonine [extracellular space] + ATP [cytosol] + H2O [cytosol] => ADP [cytosol] + L-alanyl-L-threonine [cytosol] + H+ [cytosol] + phosphate [cytosol]
   Genes: (SARLGA251_RS04895 or SARLGA251_RS04915) or (SARLGA251_RS04925 or SARLGA251_RS04885) or (SARLGA251_RS04910 or SARLGA251_RS04890) or SARLGA251_RS12460 or (SARLGA251_RS04905 or SARLGA251_RS04900 or SARLGA251_RS01050)
   MetaNetX MNXR79909

19. L-alanine transport in via proton symport
   L-alanine [extracellular space] + H+ [extracellular space] => L-alanine [cytosol] + H+ [cytosol]
   Genes: SARLGA251_RS06825

20. Alanine-Sodium Symporter
   L-alanine [extracellular space] + Sodium [extracellular space] => L-alanine [cytosol] + Sodium [cytosol]
   Genes: SARLGA251_RS05010
   MetaNetX MNXR95692

21. arbutin transport via PEP:Pyr PTS
   Arbutin [extracellular space] + Phosphoenolpyruvate [cytosol] => Arbutin 6-phosphate [cytosol] + Pyruvate [cytosol]
   Genes: unknown gene and SARLGA251_RS05380 and unknown genes
   MetaNetX MNXR27756

22. L-arabinose transport via ABC system, EC 3.6.3.17
   L-arabinose [extracellular space] + ATP [cytosol] + H2O [cytosol] => ADP [cytosol] + L-arabinose [cytosol] + H+ [cytosol] + phosphate [cytosol]
   Genes: SARLGA251_RS00920
   MetaNetX MNXR774

23. arsenobetaine transport in via ABC system
   Arsenobetaine [extracellular space] + ATP [cytosol] + H2O [cytosol] => ADP [cytosol] + Arsenobetaine [cytosol] + H+ [cytosol] + phosphate [cytosol]
   Genes: unknown gene and SARLGA251_RS03565 and unknown gene
   MetaNetX MNXR79898

24. arsenobetaine transport in via proton symport
   Arsenobetaine [extracellular space] + H+ [extracellular space] <=> Arsenobetaine [cytosol] + H+ [cytosol]
   Genes: SARLGA251_RS10965 or SARLGA251_RS06775
   MetaNetX MNXR79899

25. arsenite transport via diffusion
   arsenite [extracellular space] <=> arsenite [cytosol]
   Genes: SARLGA251_RS08970 or SARLGA251_RS00265
   MetaNetX MNXR854

26. Arsenate transport via permease
   arsenate [extracellular space] <=> arsenate [cytosol]
   Genes: SARLGA251_RS08970 or SARLGA251_RS00265
   MetaNetX MNXR66725

27. L-aspartate reversible transport via proton symport
   L-aspartate [extracellular space] + H+ [extracellular space] <=> L-aspartate [cytosol] + H+ [cytosol]
   Genes: SARLGA251_RS11990
   MetaNetX MNXR873

28. Biotin transport via ABC system
   ATP [cytosol] + Biotin [extracellular space] + H2O [cytosol] => ADP [cytosol] + Biotin [cytosol] + H+ [cytosol] + phosphate [cytosol]
   Genes: 985006.4.2084_16.peg
   MetaNetX MNXR27598

29. Benzamide transport via proton symport
   Benzamide [extracellular space] + H+ [extracellular space] <=> Benzamide [cytosol] + H+ [cytosol]

30. Balsalazide transport via proton symport
   Balsalazide [extracellular space] + H+ [extracellular space] <=> Balsalazide [cytosol] + H+ [cytosol]

31. beta-glucuronidase reaction product export Benzoate
   benzoate [cytosol] => benzoate [extracellular space]

32. Calcium transport via proton antiport, irreversible
   calcium(2+) [extracellular space] + H+ [cytosol] => calcium(2+) [cytosol] + H+ [extracellular space]
   MetaNetX MNXR1036

33. cadmium transport out via ABC system, EC 3.6.3.3, 3.6.3.46
   ATP [cytosol] + Cadmium [cytosol] + H2O [cytosol] => ADP [cytosol] + Cadmium [extracellular space] + H+ [cytosol] + phosphate [cytosol]
   Genes: SARLGA251_RS12930
   MetaNetX MNXR19981

34. L-cysteinylglycine transport via ABC system
   ATP [cytosol] + L-cysteinylglycine [extracellular space] + H2O [cytosol] => ADP [cytosol] + L-cysteinylglycine [cytosol] + H+ [cytosol] + phosphate [cytosol]
   Genes: (SARLGA251_RS04895 or SARLGA251_RS04915) or (SARLGA251_RS04925 or SARLGA251_RS04885) or (SARLGA251_RS04890 or SARLGA251_RS04910) or SARLGA251_RS12460 or (SARLGA251_RS01050 or SARLGA251_RS04905 or SARLGA251_RS04900)
   MetaNetX MNXR1130

35. choline transport via ABC system
   ATP [cytosol] + Choline [extracellular space] + H2O [cytosol] => ADP [cytosol] + Choline [cytosol] + H+ [cytosol] + phosphate [cytosol]
   Genes: (SARLGA251_RS12345 and SARLGA251_RS12340 and SARLGA251_RS12350 and SARLGA251_RS12355) or SARLGA251_RS03570
   MetaNetX MNXR1145

36. choline transport via proton symport, reversible
   Choline [extracellular space] + H+ [extracellular space] <=> Choline [cytosol] + H+ [cytosol]
   Genes: SARLGA251_RS13235
   MetaNetX MNXR1146

37. Choline ABC transport
   ATP [cytosol] + Choline sulfate [extracellular space] + H2O [cytosol] => ADP [cytosol] + Choline sulfate [cytosol] + H+ [cytosol] + phosphate [cytosol]
   Genes: SARLGA251_RS12350 and SARLGA251_RS12340 and SARLGA251_RS12345 and SARLGA251_RS12355
   MetaNetX MNXR1157

38. CO2 Transporter via Diffusion
   CO2 [extracellular space] <=> CO2 [cytosol]
   MetaNetX MNXR96810

39. cobalt transport in/out via permease (no H+)
   Co2+ [cytosol] <=> Co2+ [extracellular space]
   Genes: SARLGA251_RS11770 or SARLGA251_RS11955
   MetaNetX MNXR82021

40. L-carnitine transport via ABC system
   ATP [cytosol] + L-Carnitine [extracellular space] + H2O [cytosol] => ADP [cytosol] + L-Carnitine [cytosol] + H+ [cytosol] + phosphate [cytosol]
   Genes: SARLGA251_RS12355 and SARLGA251_RS12350 and SARLGA251_RS12340 and SARLGA251_RS12345
   MetaNetX MNXR93923

41. Crotono-betaine ABC transport
   ATP [cytosol] + crotonobetaine [extracellular space] + H2O [cytosol] => ADP [cytosol] + crotonobetaine [cytosol] + H+ [cytosol] + phosphate [cytosol]
   Genes: SARLGA251_RS03565 and unknown genes
   MetaNetX MNXR1315

42. L-cysteine transport via ABC system, EC 3.6.3.21
   ATP [cytosol] + L-cysteine [extracellular space] + H2O [cytosol] => ADP [cytosol] + L-cysteine [cytosol] + H+ [cytosol] + phosphate [cytosol]
   Genes: SARLGA251_RS12140
   MetaNetX MNXR1366

43. cytidine transport in via proton symport
   Cytidine [extracellular space] + H+ [extracellular space] => Cytidine [cytosol] + H+ [cytosol]
   Genes: SARLGA251_RS02525
   MetaNetX MNXR97044

44. Cytidine Transport in via Sodium Symport
   Cytidine [extracellular space] + Sodium [extracellular space] => Cytidine [cytosol] + Sodium [cytosol]
   Genes: SARLGA251_RS01455
   MetaNetX MNXR97045

45. diacetyl transport out via proton antiport
   Diacetyl [cytosol] + H+ [extracellular space] => Diacetyl [extracellular space] + H+ [cytosol]

46. deoxyadenosine transport in via proton symport reversible
   2-deoxyadenosine [extracellular space] + H+ [extracellular space] <=> 2-deoxyadenosine [cytosol] + H+ [cytosol]
   Genes: unknown gene and SARLGA251_RS02525
   MetaNetX MNXR1406

47. D-Alanine Transport via Proton Symport
   D-alanine [extracellular space] + H+ [extracellular space] <=> D-alanine [cytosol] + H+ [cytosol]
   Genes: (SARLGA251_RS08565 or SARLGA251_RS12290) or SARLGA251_RS06825 or ((SARLGA251_RS08565 or SARLGA251_RS12290) and unknown gene)
   MetaNetX MNXR97135

48. deoxycytidine transport in via proton symport reversible
   Deoxycytidine [extracellular space] + H+ [extracellular space] <=> Deoxycytidine [cytosol] + H+ [cytosol]
   Genes: SARLGA251_RS02525
   MetaNetX MNXR1480

49. Gemcitabine (2,2-difluorodeoxycytidine) Purine nucleoside ABC transporter
   ATP [cytosol] + Gemcitabine [extracellular space] + H2O [cytosol] => ADP [cytosol] + Gemcitabine [cytosol] + H+ [cytosol] + phosphate [cytosol]

50. 2,2-Difluorodeoxyuridine export
   2,2-Difluorodeoxyuridine [cytosol] => 2,2-Difluorodeoxyuridine [extracellular space]

51. deoxyguanosine transport in via proton symport
   Deoxyguanosine [extracellular space] + H+ [extracellular space] => Deoxyguanosine [cytosol] + H+ [cytosol]
   Genes: SARLGA251_RS02525
   MetaNetX MNXR1529

52. deoxyinosine transport in via proton symport
   Deoxyinosine [extracellular space] + H+ [extracellular space] => Deoxyinosine [cytosol] + H+ [cytosol]
   Genes: SARLGA251_RS02525
   MetaNetX MNXR1603

53. Deoxyribose transport via ABC system
   ATP [cytosol] + 2-deoxy-D-ribose [extracellular space] + H2O [cytosol] => ADP [cytosol] + 2-deoxy-D-ribose [cytosol] + H+ [cytosol] + phosphate [cytosol]
   Genes: unknown genes and SARLGA251_RS01240
   MetaNetX MNXR53371

54. d_Serine transport via proton symport
   H+ [extracellular space] + D-serine [extracellular space] <=> H+ [cytosol] + D-serine [cytosol]
   Genes: SARLGA251_RS08565 or SARLGA251_RS12290
   MetaNetX MNXR1803

55. deoxyuridine transport in via proton symport
   Deoxyuridine [extracellular space] + H+ [extracellular space] => Deoxyuridine [cytosol] + H+ [cytosol]
   Genes: SARLGA251_RS02525
   MetaNetX MNXR1815

56. D-Lactate Transport via Proton Symport
   H+ [extracellular space] + D-lactate [extracellular space] <=> H+ [cytosol] + D-lactate [cytosol]
   MetaNetX MNXR97838

57. ethanol reversible transport via proton symport
   Ethanol [extracellular space] + H+ [extracellular space] <=> Ethanol [cytosol] + H+ [cytosol]

58. Fucose 1-phosphate transport via phosphate antiport
   L-Fucose 1-phosphate [extracellular space] + 2 phosphate [cytosol] <=> L-Fucose 1-phosphate [cytosol] + 2 phosphate [extracellular space]
   Genes: SARLGA251_RS00960
   MetaNetX MNXR2335

59. iron (II) transport via ABC system
   ATP [cytosol] + Fe2+ [extracellular space] + H2O [cytosol] => ADP [cytosol] + Fe2+ [cytosol] + H+ [cytosol] + phosphate [cytosol]
   Genes: SARLGA251_RS13065 or SARLGA251_RS12890
   MetaNetX MNXR2211

60. iron (III) transport via ABC system, EC 3.6.3.30
   ATP [cytosol] + Fe3+ [extracellular space] + H2O [cytosol] => ADP [cytosol] + Fe3+ [cytosol] + H+ [cytosol] + phosphate [cytosol]
   MetaNetX MNXR2227

61. iron III transport
   Fe3+ [extracellular space] => Fe3+ [cytosol]
   Genes: SARLGA251_RS01605 and SARLGA251_RS01610
   MetaNetX MNXR2228

62. Ferrichrome transport via ABC module
   ATP [cytosol] + Ferrichrome [extracellular space] + H2O [cytosol] => ADP [cytosol] + Ferrichrome [cytosol] + H+ [cytosol] + phosphate [cytosol]
   Genes: ((SARLGA251_RS03625 or SARLGA251_RS03630) and SARLGA251_RS03640 and SARLGA251_RS03635) or (SARLGA251_RS03175 and unknown genes or (SARLGA251_RS10915 and SARLGA251_RS10910) or (SARLGA251_RS10920 or SARLGA251_RS00460 or SARLGA251_RS05140)
   MetaNetX MNXR2233

63. iron (III) dicitrate transport via ABC system
   ATP [cytosol] + 2 Citrate [extracellular space] + Fe3+ [extracellular space] + H2O [cytosol] => ADP [cytosol] + 2 Citrate [cytosol] + Fe3+ [cytosol] + H+ [cytosol] + phosphate [cytosol]
   Genes: SARLGA251_RS02990
   MetaNetX MNXR2236

64. Folate Transport by ABCa11
   ATP [cytosol] + Folate [cytosol] + H2O [cytosol] => ADP [cytosol] + Folate [extracellular space] + H+ [cytosol] + phosphate [cytosol]
   Genes: 985006.4.2024_26.peg or 985006.4.2025_27.peg or 985006.4.2026_27.peg

65. formate transport in via proton symport
   Formate [extracellular space] + H+ [extracellular space] <=> Formate [cytosol] + H+ [cytosol]
   Genes: SARLGA251_RS01410 or SARLGA251_RS12080
   MetaNetX MNXR2278

66. D-fructose transport via PEP:Pyr PTS
   D-Fructose [extracellular space] + Phosphoenolpyruvate [cytosol] => D-Fructose 1-phosphate [cytosol] + Pyruvate [cytosol]
   Genes: SARLGA251_RS03445 and unknown gene and SARLGA251_RS05380 and SARLGA251_RS03445 and SARLGA251_RS03445
   MetaNetX MNXR82881

67. Glucose-6-phosphate transport via phosphate antiport
   D-Glucose 6-phosphate [extracellular space] + 2 phosphate [cytosol] => D-Glucose 6-phosphate [cytosol] + 2 phosphate [extracellular space]
   Genes: SARLGA251_RS00960
   MetaNetX MNXR69086

68. Galactitol transport via PEP:Pyr PTS
   galactitol [extracellular space] + Phosphoenolpyruvate [cytosol] => Galactitol 1-phosphate [cytosol] + Pyruvate [cytosol]
   Genes: SARLGA251_RS01105 and unknown gene and SARLGA251_RS05380 and SARLGA251_RS01115 and SARLGA251_RS01110
   MetaNetX MNXR2532

69. D-galactose transport via ABC system, EC 3.6.3.17
   ATP [cytosol] + D-Galactose [extracellular space] + H2O [cytosol] => ADP [cytosol] + D-Galactose [cytosol] + H+ [cytosol] + phosphate [cytosol]
   MetaNetX MNXR50923

70. D-glucosamine transport via PEP:Pyr PTS
   D-Glucosamine [extracellular space] + Phosphoenolpyruvate [cytosol] => D-Glucosamine 6-phosphate [cytosol] + Pyruvate [cytosol]
   Genes: unknown gene and SARLGA251_RS05380
   MetaNetX MNXR2545

71. gbbtn[c] ABC transport
   ATP [cytosol] + gamma-butyrobetaine [extracellular space] + H2O [cytosol] => ADP [cytosol] + gamma-butyrobetaine [cytosol] + H+ [cytosol] + phosphate [cytosol]
   Genes: unknown genes and SARLGA251_RS03565
   MetaNetX MNXR93926

72. D-gluconate transport via proton symport, reversible
   D-gluconate [extracellular space] + H+ [extracellular space] <=> D-gluconate [cytosol] + H+ [cytosol]
   Genes: SARLGA251_RS12635
   MetaNetX MNXR2667

73. D-glucose transport via ABC system, EC 3.6.3.17
   ATP [cytosol] + D-glucose [extracellular space] + H2O [cytosol] => ADP [cytosol] + D-glucose [cytosol] + H+ [cytosol] + phosphate [cytosol]
   Genes: SARLGA251_RS00920
   MetaNetX MNXR93922

74. D-glucose transport via PEP:Pyr PTS
   D-glucose [extracellular space] + Phosphoenolpyruvate [cytosol] => D-Glucose 6-phosphate [cytosol] + Pyruvate [cytosol]
   Genes: ((SARLGA251_RS12830 or SARLGA251_RS00835) and (SARLGA251_RS00835 or SARLGA251_RS07205 or SARLGA251_RS12830) and (SARLGA251_RS00835 or SARLGA251_RS12830)) or (SARLGA251_RS05380 and unknown gene and (SARLGA251_RS00835 or SARLGA251_RS12830) and (SARLGA251_RS12830 or SARLGA251_RS00835 or SARLGA251_RS07205) and (SARLGA251_RS00835 or SARLGA251_RS12830)) or (SARLGA251_RS01085 and SARLGA251_RS01085)
   MetaNetX MNXR93928

75. L-glutamate transport via ABC system, EC 3.6.3.21
   ATP [cytosol] + L-glutamate [extracellular space] + H2O [cytosol] => ADP [cytosol] + L-glutamate [cytosol] + H+ [cytosol] + phosphate [cytosol]
   Genes: SARLGA251_RS09430
   MetaNetX MNXR39726

76. L-glutamate transport via proton symport, reversible
   L-glutamate [extracellular space] + H+ [extracellular space] <=> L-glutamate [cytosol] + H+ [cytosol]
   Genes: SARLGA251_RS11990
   MetaNetX MNXR31615

77. Glycyl-L-asparagine transport via ABC system
   ATP [cytosol] + Glycyl-L-asparagine [extracellular space] + H2O [cytosol] => ADP [cytosol] + Glycyl-L-asparagine [cytosol] + H+ [cytosol] + phosphate [cytosol]
   Genes: (SARLGA251_RS04895 or SARLGA251_RS04915) or (SARLGA251_RS04885 or SARLGA251_RS04925) or (SARLGA251_RS04890 or SARLGA251_RS04910) or SARLGA251_RS12460 or (SARLGA251_RS04900 or SARLGA251_RS04905 or SARLGA251_RS01050)
   MetaNetX MNXR66738

78. Glycyl-L-aspartate transport via ABC system
   ATP [cytosol] + Glycyl-L-aspartate [extracellular space] + H2O [cytosol] => ADP [cytosol] + Glycyl-L-aspartate [cytosol] + H+ [cytosol] + phosphate [cytosol]
   Genes: (SARLGA251_RS04915 or SARLGA251_RS04895) or (SARLGA251_RS04885 or SARLGA251_RS04925) or (SARLGA251_RS04890 or SARLGA251_RS04910) or SARLGA251_RS12460 or (SARLGA251_RS04905 or SARLGA251_RS04900 or SARLGA251_RS01050)
   MetaNetX MNXR66732

79. Glycine betaine transport via ABC system
   ATP [cytosol] + glycine betaine [extracellular space] + H2O [cytosol] => ADP [cytosol] + glycine betaine [cytosol] + H+ [cytosol] + phosphate [cytosol]
   Genes: unknown genes and SARLGA251_RS03565) or SARLGA251_RS03565
   MetaNetX MNXR2744

80. Glycine betaine transport via proton symport, reversible
   glycine betaine [extracellular space] + H+ [extracellular space] <=> glycine betaine [cytosol] + H+ [cytosol]
   Genes: SARLGA251_RS06775 or SARLGA251_RS10965
   MetaNetX MNXR2745

81. glycerol-3-phosphate transport in via proton symport irreversible
   Glycerol 3-phosphate [extracellular space] + H+ [extracellular space] => Glycerol 3-phosphate [cytosol] + H+ [cytosol]
   Genes: SARLGA251_RS01570

82. Gly-Cys ABC transporter
   ATP [cytosol] + Gly-Cys [extracellular space] + H2O [cytosol] => ADP [cytosol] + Gly-Cys [cytosol] + H+ [cytosol] + phosphate [cytosol]
   Genes: (SARLGA251_RS04915 or SARLGA251_RS04895) or (SARLGA251_RS04885 or SARLGA251_RS04925) or (SARLGA251_RS04910 or SARLGA251_RS04890) or SARLGA251_RS12460 or (SARLGA251_RS01050 or SARLGA251_RS04900 or SARLGA251_RS04905)
   MetaNetX MNXR29608

83. Glycerol Transport via Channel
   Glycerol [cytosol] <=> Glycerol [extracellular space]
   Genes: SARLGA251_RS06510
   MetaNetX MNXR100343

84. Glycyl-L-glutamine transport via ABC system
   ATP [cytosol] + Glycyl-L-glutamine [extracellular space] + H2O [cytosol] => ADP [cytosol] + Glycyl-L-glutamine [cytosol] + H+ [cytosol] + phosphate [cytosol]
   Genes: (SARLGA251_RS04915 or SARLGA251_RS04895) or (SARLGA251_RS04885 or SARLGA251_RS04925) or (SARLGA251_RS04890 or SARLGA251_RS04910) or SARLGA251_RS12460 or (SARLGA251_RS04905 or SARLGA251_RS04900 or SARLGA251_RS01050)
   MetaNetX MNXR66739

85. Glycyl-L-glutamate transport via ABC system
   ATP [cytosol] + Glycyl-L-glutamate [extracellular space] + H2O [cytosol] => ADP [cytosol] + Glycyl-L-glutamate [cytosol] + H+ [cytosol] + phosphate [cytosol]
   Genes: (SARLGA251_RS04915 or SARLGA251_RS04895) or (SARLGA251_RS04885 or SARLGA251_RS04925) or (SARLGA251_RS04890 or SARLGA251_RS04910) or SARLGA251_RS12460 or (SARLGA251_RS04905 or SARLGA251_RS04900 or SARLGA251_RS01050)
   MetaNetX MNXR66729

86. Transport of Glycylleucine by the Apical Pept1 Amino Acid Transporters
   Glycylleucine [extracellular space] + H+ [extracellular space] => Glycylleucine [cytosol] + H+ [cytosol]
   Genes: (SARLGA251_RS04915 or SARLGA251_RS04895) or (SARLGA251_RS04925 or SARLGA251_RS04885) or (SARLGA251_RS04910 or SARLGA251_RS04890) or SARLGA251_RS12460 or (SARLGA251_RS01050 or SARLGA251_RS04905 or SARLGA251_RS04900)
   MetaNetX MNXR100350

87. Glycyl-L-methionine transport via ABC system
   ATP [cytosol] + Glycyl-L-methionine [extracellular space] + H2O [cytosol] => ADP [cytosol] + Glycyl-L-methionine [cytosol] + H+ [cytosol] + phosphate [cytosol]
   Genes: (SARLGA251_RS04915 or SARLGA251_RS04895) or (SARLGA251_RS04925 or SARLGA251_RS04885) or (SARLGA251_RS04910 or SARLGA251_RS04890) or SARLGA251_RS12460 or (SARLGA251_RS01050 or SARLGA251_RS04900 or SARLGA251_RS04905)
   MetaNetX MNXR66730

88. Glycyl-L-phenylalanine transport via ABC system
   ATP [cytosol] + Glycylphenylalanine [extracellular space] + H2O [cytosol] => ADP [cytosol] + Glycylphenylalanine [cytosol] + H+ [cytosol] + phosphate [cytosol]
   Genes: (SARLGA251_RS04895 or SARLGA251_RS04915) or (SARLGA251_RS04885 or SARLGA251_RS04925) or (SARLGA251_RS04890 or SARLGA251_RS04910) or SARLGA251_RS12460 or (SARLGA251_RS04905 or SARLGA251_RS04900 or SARLGA251_RS01050)
   MetaNetX MNXR29610

89. Glycyl-L-proline transport via ABC system
   ATP [cytosol] + Glycylproline [extracellular space] + H2O [cytosol] => ADP [cytosol] + Glycylproline [cytosol] + H+ [cytosol] + phosphate [cytosol]
   Genes: (SARLGA251_RS04895 or SARLGA251_RS04915) or (SARLGA251_RS04885 or SARLGA251_RS04925) or (SARLGA251_RS04910 or SARLGA251_RS04890) or SARLGA251_RS12460 or (SARLGA251_RS01050 or SARLGA251_RS04900 or SARLGA251_RS04905)
   MetaNetX MNXR27780

90. Glycyl-L-tyrosine transport via ABC system
   ATP [cytosol] + Glycyl-L-tyrosine [extracellular space] + H2O [cytosol] => ADP [cytosol] + Glycyl-L-tyrosine [cytosol] + H+ [cytosol] + phosphate [cytosol]
   Genes: (SARLGA251_RS04895 or SARLGA251_RS04915) or (SARLGA251_RS04925 or SARLGA251_RS04885) or (SARLGA251_RS04910 or SARLGA251_RS04890) or SARLGA251_RS12460 or (SARLGA251_RS04900 or SARLGA251_RS04905 or SARLGA251_RS01050)
   MetaNetX MNXR29611

Subsystem: Transport, extracellular